One subsystem of . (ModelSEED/MicrobiomeNotebooks), a genome-scale metabolic model of Bacteroides stercoris ATCC 43183: 3 reactions and 1 gene.
The model file names no subsystems; reactions are grouped by the subsystem or pathway that their identifiers have in BiGG, VMH, KEGG or MetaCyc, so a group may be only a fragment of its pathway.

reaction | equation | compartment | EC | gene rule | PMID
L-tryptophan indole-lyase (deaminating; pyruvate-forming) | H2O + L-Tryptophan -> NH3 + Pyruvate + indol | cytosol | 4.1.99.1 | PGJOII_08095 | -
rxn02989 | 2-Amino-3-carboxymuconate semialdehyde -> H2O + Quinolinate | cytosol | - | - | -
2-oxoadipate dehydrogenase complex | 2-Oxoadipate + NAD + CoA + H+ -> NADH + CO2 + Glutaryl-CoA | cytosol | 1.2.4.2, 1.8.1.4, 2.3.1.61 | - | -

Subsystem: Tryptophan metabolism